# Cardiolipin Biosynthesis CL(14:0/i-19:0/i-19:0/i-19:0) (PW205867)

Organism: Homo sapiens
Category: Metabolic

## Reactions among these elements
1. Dihydroxyacetone phosphate + NADH => Glycerol 3-phosphate + NAD; enzyme: Glycerol-3-phosphate dehydrogenase [NAD(+)], cytoplasmic (GPD1)
2. Tetradecanoyl-CoA  + Glycerol 3-phosphate => Coenzyme A + LysoPA(14:0/0:0); enzyme: Glycerol-3-phosphate acyltransferase (GPAM), glycerol-3-phosphate acyltransferase

## Proteins
Glycerol-3-phosphate dehydrogenase [NAD(+)], cytoplasmic (GPD1, P21695); 1-Acyl-sn-glycerol-3-phosphate acyltransferase epsilon (AGPAT5, Q9NUQ2); Phosphatidate cytidylyltransferase 2 (CDS2, O95674); CDP-diacylglycerol--glycerol-3-phosphate 3-phosphatidyltransferase, mitochondrial (PGS1, Q32NB8); Phosphatidylglycerophosphatase and protein-tyrosine phosphatase 1 (PTPMT1, Q8WUK0); Cardiolipin synthase (CRLS1, Q9UJA2); Glycerol-3-phosphate acyltransferase

## Genes in the diagram
GPAM

## Metabolites
CDP-DG(i-19:0/i-19:0); Coenzyme A; Cytidine monophosphate; Cytidine triphosphate; Dihydroxyacetone phosphate; Glycerol 3-phosphate; Hydrogen Ion; Isononadecanoyl-CoA; LysoPA(14:0/0:0); NAD; NADH; PG(16:0/16:0); PGP(14:0/i-19:0); Phosphate; Pyrophosphate; Tetradecanoyl-CoA ; Water

## Description
Cardiolipin (CL) is an important component of the inner mitochondrial membrane where it constitutes about 20% of the total lipid composition. It is essential for the optimal function of numerous enzymes that are involved in mitochondrial energy metabolism (Wikipedia). Cardiolipin biosynthesis occurs mainly in the mitochondria, but there also exists an alternative synthesis route for CDP-diacylglycerol that takes place in the endoplasmic reticulum. This second route may supplement this pathway. All membrane-localized enzymes are coloured dark green in the image. First, dihydroxyacetone phosphate (or glycerone phosphate) from glycolysis is used by the cytosolic enzyme glycerol-3-phosphate dehydrogenase [NAD(+)] to synthesize sn-glycerol 3-phosphate. Second, the mitochondrial outer membrane enzyme glycerol-3-phosphate acyltransferase esterifies an acyl-group to the sn-1 position of sn-glycerol 3-phosphate to form 1-acyl-sn-glycerol 3-phosphate (lysophosphatidic acid or LPA). Third, the enzyme 1-acyl-sn-glycerol-3-phosphate acyltransferase converts LPA into phosphatidic acid (PA or 1,2-diacyl-sn-glycerol 3-phosphate) by esterifying an acyl-group to the sn-2 position of the glycerol backbone. PA is then transferred to the inner mitochondrial membrane to continue cardiolipin synthesis. Fourth, magnesium-dependent phosphatidate cytidylyltransferase catalyzes the conversion of PA into CDP-diacylglycerol. Fifth, CDP-diacylglycerol--glycerol-3-phosphate 3-phosphatidyltransferase synthesizes phosphatidylglycerophosphate (PGP). Sixth, phosphatidylglycerophosphatase and protein-tyrosine phosphatase dephosphorylates PGP to form phosphatidylglycerol (PG). Last, cardiolipin synthase catalyzes the synthesis of cardiolipin by transferring a phosphatidyl group from a second CDP-diacylglycerol to PG. It requires a divalent metal cation cofactor.

## References
PMID 16678169, PMID 21173190, PMID 22409430, PMID 16460752